One subsystem of Path2Models BMID000000141822, a genome-scale metabolic model of Delftia acidovorans (strain DSM 14801 / SPH-1): 25 reactions and 46 genes.
The model assigns no subsystems; reactions are grouped by the KEGG pathway of their KEGG reaction, so a group may be only a fragment of its pathway. Arrows are two-way because the pipeline did not curate directions.

1. butanoyl-CoA:acetyl-CoA C-butanoyltransferase, EC 2.3.1.155, 2.3.1.16, 2.3.1.9
   CoA + 3-oxohexanoyl-CoA ⇌ acetyl-CoA(4-) + butanoyl-CoA  (intracellular)
   Genes: DACI_RS00125 or DACI_RS00965 or DACI_RS03545 or DACI_RS07045 or DACI_RS16690 or DACI_RS18155 or DACI_RS23155 or DACI_RS24325 or DACI_RS30245 or DACI_RS06775

2. Hexanoyl-CoA:acetyl-CoA C-acyltransferase, EC 2.3.1.155, 2.3.1.16, 2.3.1.9
   CoA + 3-oxooctanoyl-CoA ⇌ acetyl-CoA(4-) + hexanoyl-CoA  (intracellular)
   Genes: DACI_RS06775

3. Octanoyl-CoA:acetyl-CoA C-acyltransferase, EC 2.3.1.155, 2.3.1.16, 2.3.1.9
   CoA + 3-oxodecanoyl-CoA ⇌ acetyl-CoA(4-) + octanoyl-CoA(4-)  (intracellular)
   Genes: DACI_RS06775

4. Decanoyl-CoA:acetyl-CoA C-acyltransferase, EC 2.3.1.155, 2.3.1.16, 2.3.1.9
   CoA + 3-oxolauroyl-CoA ⇌ acetyl-CoA(4-) + decanoyl-CoA  (intracellular)
   Genes: DACI_RS06775

5. Lauroyl-CoA:acetyl-CoA C-acyltransferase, EC 2.3.1.155, 2.3.1.16, 2.3.1.9
   CoA + 3-oxotetradecanoyl-CoA ⇌ acetyl-CoA(4-) + lauroyl-CoA(4-)  (intracellular)
   Genes: DACI_RS06775

6. myristoyl-CoA:acetylCoA C-myristoyltransferase, EC 2.3.1.155, 2.3.1.16, 2.3.1.9
   CoA + 3-oxopalmitoyl-CoA(4-) ⇌ acetyl-CoA(4-) + myristoyl-CoA(4-)  (intracellular)
   Genes: DACI_RS06775

7. trans-Tetradec-2-enoyl-CoA reductase, EC 1.3.1.38, 1.3.1.8
   H(+) + NADPH + trans-tetradec-2-enoyl-CoA ⇌ myristoyl-CoA(4-) + NADP(+)  (intracellular)
   Genes: DACI_RS00445 or DACI_RS00995 or DACI_RS16540 or DACI_RS18495 or DACI_RS22515

8. hexadecanoyl-CoA:NADP+ trans-2-oxidoreductase, EC 1.3.1.38, 1.3.1.8
   H(+) + (E)-hexadec-2-enoyl-CoA + NADPH ⇌ NADP(+) + palmitoyl-CoA  (intracellular)
   Genes: DACI_RS00445 or DACI_RS00995 or DACI_RS16540 or DACI_RS18495 or DACI_RS22515

9. trans-Dodec-2-enoyl-CoA reductase, EC 1.3.1.38, 1.3.1.8
   H(+) + NADPH + trans-dodec-2-enoyl-CoA(4-) ⇌ lauroyl-CoA(4-) + NADP(+)  (intracellular)
   Genes: DACI_RS00445 or DACI_RS00995 or DACI_RS16540 or DACI_RS18495 or DACI_RS22515

10. trans-Dec-2-enoyl-CoA reductase, EC 1.3.1.38, 1.3.1.8
   H(+) + trans-dec-2-enoyl-CoA + NADPH ⇌ decanoyl-CoA + NADP(+)  (intracellular)
   Genes: DACI_RS00445 or DACI_RS00995 or DACI_RS16540 or DACI_RS18495 or DACI_RS22515

11. trans-Oct-2-enoyl-CoA reductase, EC 1.3.1.38, 1.3.1.8
   H(+) + NADPH + trans-oct-2-enoyl-CoA ⇌ octanoyl-CoA(4-) + NADP(+)  (intracellular)
   Genes: DACI_RS00445 or DACI_RS00995 or DACI_RS16540 or DACI_RS18495 or DACI_RS22515

12. trans-Hex-2-enoyl-CoA reductase, EC 1.3.1.38, 1.3.1.8
   H(+) + NADPH + trans-hex-2-enoyl-CoA ⇌ NADP(+) + hexanoyl-CoA  (intracellular)
   Genes: DACI_RS00445 or DACI_RS00995 or DACI_RS16540 or DACI_RS16695 or DACI_RS18495 or DACI_RS22515

13. Palmitoyl-CoA hydrolase, EC 3.1.2.2, 3.1.2.22
   H2O + palmitoyl-CoA ⇌ H(+) + palmitate + CoA  (intracellular)
   Genes: DACI_RS06815 or DACI_RS20240 or DACI_RS00135 or DACI_RS04725 or DACI_RS04815 or DACI_RS05440 or DACI_RS05875 or DACI_RS15870 or DACI_RS18850

14. (S)-hydroxyhexanoyl-CoA:NAD+ oxidoreductase, EC 1.1.1.211, 1.1.1.35
   H(+) + NADH(2-) + 3-oxohexanoyl-CoA ⇌ (S)-3-hydroxyhexanoyl-CoA + NAD(+)  (intracellular)
   Genes: DACI_RS06770 or DACI_RS07040 or DACI_RS16685

15. (S)-Hydroxyhexanoyl-CoA hydro-lyase, EC 4.2.1.-, 4.2.1.17, 4.2.1.74
   H2O + trans-hex-2-enoyl-CoA ⇌ (S)-3-hydroxyhexanoyl-CoA  (intracellular)
   Genes: DACI_RS07675

16. (S)-hydroxyoctanoyl-CoA:NAD+ oxidoreductase, EC 1.1.1.211, 1.1.1.35
   H(+) + NADH(2-) + 3-oxooctanoyl-CoA ⇌ (S)-3-hydroxyoctanoyl-CoA + NAD(+)  (intracellular)
   Genes: DACI_RS06770 or DACI_RS07040 or DACI_RS16685

17. (S)-Hydroxyoctanoyl-CoA hydro-lyase, EC 4.2.1.17, 4.2.1.74
   H2O + trans-oct-2-enoyl-CoA ⇌ (S)-3-hydroxyoctanoyl-CoA  (intracellular)
   Genes: DACI_RS07675

18. (S)-hydroxydecanoyl-CoA:NAD+ oxidoreductase, EC 1.1.1.211, 1.1.1.35
   H(+) + NADH(2-) + 3-oxodecanoyl-CoA ⇌ (S)-3-hydroxydecanoyl-CoA + NAD(+)  (intracellular)
   Genes: DACI_RS06770 or DACI_RS07040 or DACI_RS16685

19. (S)-Hydroxydecanoyl-CoA hydro-lyase, EC 4.2.1.17, 4.2.1.74
   H2O + trans-dec-2-enoyl-CoA ⇌ (S)-3-hydroxydecanoyl-CoA  (intracellular)
   Genes: DACI_RS07675 or MetaCyc_GHK3_26_MONOMER or MetaCyc_GHK3_90_MONOMER or MetaCyc_GHK3_194_MONOMER or MetaCyc_GHK3_575_MONOMER or MetaCyc_GHK3_820_MONOMER or MetaCyc_GHK3_1216_MONOMER or MetaCyc_GHK3_1362_MONOMER or MetaCyc_GHK3_1416_MONOMER or MetaCyc_GHK3_1550_MONOMER or MetaCyc_GHK3_1780_MONOMER or MetaCyc_GHK3_2415_MONOMER or MetaCyc_GHK3_2808_MONOMER or MetaCyc_GHK3_3819_MONOMER or MetaCyc_GHK3_4522_MONOMER or MetaCyc_GHK3_4889_MONOMER or MetaCyc_GHK3_4896_MONOMER or MetaCyc_GHK3_6056_MONOMER

20. (S)-3-hydroxydodecanoyl-CoA:NAD+ oxidoreductase, EC 1.1.1.211, 1.1.1.35
   H(+) + NADH(2-) + 3-oxolauroyl-CoA ⇌ (S)-3-hydroxylauroyl-CoA + NAD(+)  (intracellular)
   Genes: DACI_RS06770 or DACI_RS07040 or DACI_RS16685

21. (S)-3-Hydroxydodecanoyl-CoA hydro-lyase, EC 4.2.1.17, 4.2.1.74
   H2O + trans-dodec-2-enoyl-CoA(4-) ⇌ (S)-3-hydroxylauroyl-CoA  (intracellular)
   Genes: DACI_RS07675

22. (S)-3-Hydroxytetradecanoyl-CoA:NAD+ oxidoreductase, EC 1.1.1.211, 1.1.1.35
   H(+) + NADH(2-) + 3-oxotetradecanoyl-CoA ⇌ (S)-3-hydroxytetradecanoyl-CoA + NAD(+)  (intracellular)
   Genes: DACI_RS06770 or DACI_RS07040 or DACI_RS16685

23. (S)-3-Hydroxytetradecanoyl-CoA hydro-lyase, EC 4.2.1.17, 4.2.1.74
   H2O + trans-tetradec-2-enoyl-CoA ⇌ (S)-3-hydroxytetradecanoyl-CoA  (intracellular)
   Genes: DACI_RS07675

24. (S)-3-Hydroxyhexadecanoyl-CoA:NAD+ oxidoreductase, EC 1.1.1.211, 1.1.1.35
   H(+) + NADH(2-) + 3-oxopalmitoyl-CoA(4-) ⇌ NAD(+) + (S)-3-hydroxypalmitoyl-CoA  (intracellular)
   Genes: DACI_RS06770 or DACI_RS07040 or DACI_RS16685

25. (S)-3-Hydroxyhexadecanoyl-CoA hydro-lyase, EC 4.2.1.17, 4.2.1.74
   H2O + (E)-hexadec-2-enoyl-CoA ⇌ (S)-3-hydroxypalmitoyl-CoA  (intracellular)
   Genes: DACI_RS07675

Subsystem: Fatty acid elongation